Purine metabolism (De novo) in an organism or community that the file does not name
Subsystem of SRR9219888.asm1 (Gibbons-Lab/2021_microbiome_course_data), a genome-scale metabolic model of an organism or community that the file does not name. It holds 3 reactions and 4 genes.
The model file names no subsystems; reactions are grouped by the subsystem or pathway that their identifiers have in BiGG, VMH, KEGG or MetaCyc, so a group may be only a fragment of its pathway.

1. Phosphoribosylamine---glycine ligase (PPRGL), EC 6.3.4.13
   ATP + Glycine + 5-Phospho-beta-D-ribosylamine ⇌ ADP + N1-(5-Phospho-D-ribosyl)glycinamide + H+ + Phosphate  (cytosol)
   Genes: k141_192_27
   KEGG R04144; MetaNetX MNXR103139

2. Phosphoribosylformylglycinamidine cyclo-ligase (PRFGCL), EC 6.3.3.1
   ATP + 2-(Formamido)-N1-(5-phospho-D-ribosyl)acetamidine → ADP + 5-amino-1-(5-phospho-D-ribosyl)imidazole + Phosphate + H+  (cytosol)
   Genes: k141_132_42
   Rhea 23032, 23033; MetaNetX MNXR138720

3. Phosphoribosylaminoimidazole carboxylase  ATP dependent (AIRC1)
   5-amino-1-(5-phospho-D-ribosyl)imidazole + ATP + CO2 + H2O → 5-amino-1-(5-phospho-D-ribosyl)imidazole-4-carboxylate + ADP + 2 H+ + Phosphate  (cytosol)
   Genes: k141_86_10 and k141_86_11
   MetaNetX MNXR95643